SRR9222396.asm1 (Gibbons-Lab/2021_microbiome_course_data): Mannan Metabolism
Organism: an organism or community that the file does not name
6 reactions.
The model file names no subsystems; reactions are grouped by the subsystem or pathway that their identifiers have in BiGG, VMH, KEGG or MetaCyc, so a group may be only a fragment of its pathway.

1. Hydrolysis of galactomannan
   Galactomannan(n=4 repeat units mannose, alpha-1,4 man) + 3 H2O -> D-Galactose + 3 D-Mannose  (cytosol)

2. Hydrolysis of galactomannan
   Galactomannan(n=6 repeat units mannose, alpha-1,4 man) + 5 H2O -> 2 D-Galactose + 4 D-Mannose  (cytosol)

3. Hydrolysis of glucomannan
   Glucomannan (n=4 repeat units, glc beta-1,4 man) + 3 H2O -> D-Glucose + 3 D-Mannose  (cytosol)

4. Hydrolysis of glucomannan
   Glucomannan (n=6 repeat units, glc beta-1,4 man) + 5 H2O -> 2 D-Glucose + 4 D-Mannose  (cytosol)

5. Mannase
   H2O + Mannotriose (beta-1,4) -> D-Mannose + Mannobiose (beta-1,4)  (cytosol)

6. Mannase
   H2O + Mannobiose (beta-1,4) -> 2 D-Mannose  (cytosol)